One subsystem of EMBL GEMs Ruminococcus flavefaciens FD 1, a genome-scale metabolic model of Ruminococcus flavefaciens FD 1: 6 reactions and 7 genes.
The model file names no subsystems; reactions are grouped by the subsystem or pathway that their identifiers have in BiGG, VMH, KEGG or MetaCyc, so a group may be only a fragment of its pathway.

1. Acetaldehyde dehydrogenase (acetylating), EC 1.2.1.10
   Acetaldehyde + CoA + NAD+ <=> Acetyl-CoA + H+ + NADH  (cytosol)
   Genes: WP_009986733.1 and WP_009987626.1

2. Phosphotransacetylase, EC 2.3.1.8
   Acetyl-CoA + Phosphate <=> Acetyl phosphate + CoA  (cytosol)
   Genes: WP_009985700.1

3. Acetate kinase, EC 2.7.2.15
   Acetate + ATP <=> Acetyl phosphate + ADP  (cytosol)
   Genes: WP_009983589.1

4. D-Lactaldehyde NAD+ oxidoreductase (glutathione-formylating)
   Reduced glutathione + D-Lactaldehyde + NAD+ <=> H+ + (R)-S-Lactoylglutathione + NADH  (cytosol)

5. Oxaloacetate decarboxylase, EC 4.1.1.3
   H+ + Oxaloacetate => CO2 + Pyruvate  (cytosol)
   Genes: WP_009987112.1

6. Pyruvate formate lyase, EC 2.3.1.54
   CoA + Pyruvate => Acetyl-CoA + Formate  (cytosol)
   Genes: WP_009986029.1 or (WP_009985899.1 and WP_009986029.1)

Genes: WP_009986733.1, WP_009987626.1, WP_009983589.1, WP_009987112.1, WP_009986029.1, WP_009985899.1, WP_009985700.1

Subsystem: Pyruvate metabolism